Beta-alanine metabolism in Clostridium sp BNL1100
Subsystem of AGORA2 Clostridium sp BNL1100, a genome-scale metabolic model of Clostridium sp BNL1100, version 2.01. It holds 4 reactions and 2 genes.

reaction | equation | compartment | EC | gene rule | PMID
Aminobutyraldehyde Dehydrogenase | 4-Aminobutanal + H2O + NAD+ -> 4-Aminobutanoate + 2 H+ + NADH | cytosol | 1.2.1.-, 1.2.1.19, 1.2.1.3 | CLO1100_RS02895 | -
4-Aminobutyraldehyde:nad[c]+ oxidoreductase | 4-Aminobutanal + H2O + NADP+ <-> 4-Aminobutanoate + 2 H+ + NADPH | cytosol | 1.2.1.3 | CLO1100_RS02895 | -
Aspartate 1-Decarboxylase | L-aspartate + H+ -> beta-alanine + CO2 | cytosol | 4.1.1.11, 4.1.1.15 | CLO1100_RS10190 | -
Beta-Aminopropion Aldehyde:NAD+ Oxidoreductase | beta-Aminopropion aldehyde + H2O + NAD+ -> beta-alanine + 2 H+ + NADH | cytosol | - | CLO1100_RS02895 | -